Organism: Homo sapiens
Category: Metabolic

## Description
A triglyceride (TG, triacylglycerol, TAG, or triacylglyceride) is an ester derived from glycerol and three fatty acids. Triglycerides are the main constituents of body fat in humans and other animals, as well as vegetable fat. They are also present in the blood to enable the bidirectional transference of adipose fat and blood glucose from the liver, and are a major component of human skin oils. (Wikipedia) De novo biosynthesis of triglycerides is also known as the phosphatidic acid pathway, and it is mainly associated with the liver and adipose tissue. All membrane-localized enzymes are coloured dark green in the image. First, dihydroxyacetone phosphate (or glycerone phosphate) from glycolysis is used by the cytosolic enzyme glycerol-3-phosphate dehydrogenase [NAD(+)] to synthesize sn-glycerol 3-phosphate. Second, the mitochondrial outer membrane enzyme glycerol-3-phosphate acyltransferase esterifies an acyl-group to the sn-1 position of sn-glycerol 3-phosphate to form 1-acyl-sn-glycerol 3-phosphate (lysophosphatidic acid or LPA). The next three steps are localized to the endoplasmic reticulum membrane. The enzyme 1-acyl-sn-glycerol-3-phosphate acyltransferase converts LPA into phosphatidic acid (1,2-diacyl-sn-glycerol 3-phosphate) by esterifying an acyl-group to the sn-2 position of the glycerol backbone. Next, magnesium-dependent phosphatidate phosphatase catalyzes the conversion of phosphatidic acid into diacylglycerol. Last, the enzyme diacylglycerol O-acyltransferase synthesizes triacylglycerol from diacylglycerol and a fatty acyl-CoA.

## Reactions and transport
1. NADH + Dihydroxyacetone phosphate + Hydrogen Ion => NAD + Glycerol 3-phosphate; catalyst: Glycerol-3-phosphate dehydrogenase [NAD(+)], cytoplasmic (GPD1)
2. gamma-Linolenoyl-CoA + Glycerol 3-phosphate => Coenzyme A + LPA(18:3(6Z,9Z,12Z)/0:0); catalyst: Glycerol-3-phosphate acyltransferase 1, mitochondrial (GPAM)
3. LPA(18:3(6Z,9Z,12Z)/0:0) + cis-Vaccenoyl-CoA => Coenzyme A + PA(18:3(6Z,9Z,12Z)/18:1(11Z)); catalyst: 1-acyl-sn-glycerol-3-phosphate acyltransferase alpha (AGPAT1)
4. Water + PA(18:3(6Z,9Z,12Z)/18:1(11Z)) => DG(18:3(6Z,9Z,12Z)/18:1(11Z)/0:0) + Phosphate; catalyst: Phosphatidate phosphatase LPIN1 (LPIN1)
5. Arachidonyl-CoA + DG(18:3(6Z,9Z,12Z)/18:1(11Z)/0:0) => Coenzyme A + TG(18:3(6Z,9Z,12Z)/18:1(11Z)/20:4(5Z,8Z,11Z,14Z)); catalyst: Diacylglycerol O-acyltransferase 1 (DGAT1)

## Linked pathways
Glycolysis via Dihydroxyacetone phosphate

## Proteins
Glycerol-3-phosphate acyltransferase 1, mitochondrial (GPAM, Q9HCL2); Glycerol-3-phosphate dehydrogenase [NAD(+)], cytoplasmic (GPD1, P21695); 1-acyl-sn-glycerol-3-phosphate acyltransferase alpha (AGPAT1, Q99943); Diacylglycerol O-acyltransferase 1 (DGAT1, O75907); Phosphatidate phosphatase LPIN1 (LPIN1, Q14693)

## Metabolites
Arachidonyl-CoA; Coenzyme A; DG(18:3(6Z,9Z,12Z)/18:1(11Z)/0:0); Dihydroxyacetone phosphate; Glycerol 3-phosphate; Hydrogen Ion; LPA(18:3(6Z,9Z,12Z)/0:0); NAD; NADH; PA(18:3(6Z,9Z,12Z)/18:1(11Z)); Phosphate; TG(18:3(6Z,9Z,12Z)/18:1(11Z)/20:4(5Z,8Z,11Z,14Z)); Water; cis-Vaccenoyl-CoA; gamma-Linolenoyl-CoA

## References
PMID 18238778, PMID 21873652, PMID 16214399, PMID 8944226, PMID 24549054, PMID 7772607, PMID 14702039, PMID 17974005

Pathway: De Novo Triacylglycerol Biosynthesis TG(18:3(6Z,9Z,12Z)/18:1(11Z)/20:4(5Z,8Z,11Z,14Z)) (SMP0024524, PW025399)